A KEGG organism pathway
Organism: Vibrio cholerae O1 El Tor N16961 (Prokaryotes > Bacteria > other Gammaproteobacteria > Vibrio)
The steps and any description are KEGG's general ones. This genome's genes are matched to them by orthology.

Reaction sequence 1
1. 5-Phospho-alpha-D-ribose 1-diphosphate + L-Glutamine => 5-Phosphoribosylamine. 5-Phosphoribosylamine + Diphosphate + L-Glutamate <=> L-Glutamine + 5-Phospho-alpha-D-ribose 1-diphosphate + H2O (R01072, EC 2.4.2.14). Catalysed by amidophosphoribosyltransferase: VC_1004.
2. 5-Phosphoribosylamine => 5'-Phosphoribosylglycinamide. ATP + 5-Phosphoribosylamine + Glycine <=> ADP + Orthophosphate + 5'-Phosphoribosylglycinamide (R04144, EC 6.3.4.13). Catalysed by phosphoribosylamine---glycine ligase: VC_0275.
3. 5'-Phosphoribosylglycinamide => 5'-Phosphoribosyl-N-formylglycinamide. 10-Formyltetrahydrofolate + 5'-Phosphoribosylglycinamide <=> Tetrahydrofolate + 5'-Phosphoribosyl-N-formylglycinamide (R04325, EC 2.1.2.2). Catalysed by phosphoribosylglycinamide formyltransferase 1: VC_2227. Alternatively: Formate + ATP + 5'-Phosphoribosylglycinamide <=> ADP + Orthophosphate + 5'-Phosphoribosyl-N-formylglycinamide (R06974, EC 6.3.1.21). Catalysed by phosphoribosylglycinamide formyltransferase 2: VC_1228.
4. 5'-Phosphoribosyl-N-formylglycinamide => 2-(Formamido)-N1-(5'-phosphoribosyl)acetamidine. ATP + 5'-Phosphoribosyl-N-formylglycinamide + L-Glutamine + H2O <=> ADP + Orthophosphate + 2-(Formamido)-N1-(5'-phosphoribosyl)acetamidine + L-Glutamate (R04463, EC 6.3.5.3). Catalysed by phosphoribosylformylglycinamidine synthase: VC_0869.
5. 2-(Formamido)-N1-(5'-phosphoribosyl)acetamidine => Aminoimidazole ribotide. ATP + 2-(Formamido)-N1-(5'-phosphoribosyl)acetamidine <=> ADP + Orthophosphate + Aminoimidazole ribotide (R04208, EC 6.3.3.1). Catalysed by phosphoribosylformylglycinamidine cyclo-ligase: VC_2226.
6. Aminoimidazole ribotide => 5-Carboxyamino-1-(5-phospho-D-ribosyl)imidazole. ATP + Aminoimidazole ribotide + HCO3- <=> ADP + Orthophosphate + 5-Carboxyamino-1-(5-phospho-D-ribosyl)imidazole (R07404, EC 6.3.4.18). Catalysed by 5-(carboxyamino)imidazole ribonucleotide synthase: VC_0051.
7. 5-Carboxyamino-1-(5-phospho-D-ribosyl)imidazole <=> 1-(5-Phospho-D-ribosyl)-5-amino-4-imidazolecarboxylate (R07405, EC 5.4.99.18). Catalysed by 5-(carboxyamino)imidazole ribonucleotide mutase: VC_0052.
8. 1-(5-Phospho-D-ribosyl)-5-amino-4-imidazolecarboxylate <=> 1-(5'-Phosphoribosyl)-5-amino-4-(N-succinocarboxamide)-imidazole. ATP + 1-(5-Phospho-D-ribosyl)-5-amino-4-imidazolecarboxylate + L-Aspartate <=> ADP + Orthophosphate + 1-(5'-Phosphoribosyl)-5-amino-4-(N-succinocarboxamide)-imidazole (R04591, EC 6.3.2.6). Catalysed by phosphoribosylaminoimidazole-succinocarboxamide synthase: VC_1190.
9. 1-(5'-Phosphoribosyl)-5-amino-4-(N-succinocarboxamide)-imidazole <=> 1-(5'-Phosphoribosyl)-5-amino-4-imidazolecarboxamide. 1-(5'-Phosphoribosyl)-5-amino-4-(N-succinocarboxamide)-imidazole <=> Fumarate + 1-(5'-Phosphoribosyl)-5-amino-4-imidazolecarboxamide (R04559, EC 4.3.2.2). Catalysed by adenylosuccinate lyase: VC_1126.
10. 1-(5'-Phosphoribosyl)-5-amino-4-imidazolecarboxamide => 1-(5'-Phosphoribosyl)-5-formamido-4-imidazolecarboxamide. 10-Formyltetrahydrofolate + 1-(5'-Phosphoribosyl)-5-amino-4-imidazolecarboxamide <=> Tetrahydrofolate + 1-(5'-Phosphoribosyl)-5-formamido-4-imidazolecarboxamide (R04560, EC 2.1.2.3). Catalysed by phosphoribosylaminoimidazolecarboxamide formyltransferase / IMP cyclohydrolase: VC_0276.
11. 1-(5'-Phosphoribosyl)-5-formamido-4-imidazolecarboxamide <=> IMP. IMP + H2O <=> 1-(5'-Phosphoribosyl)-5-formamido-4-imidazolecarboxamide (R01127, EC 3.5.4.10). Catalysed by phosphoribosylaminoimidazolecarboxamide formyltransferase / IMP cyclohydrolase: VC_0276.

Reaction sequence 2
1. IMP => Xanthosine 5'-phosphate. IMP + NAD+ + H2O <=> Xanthosine 5'-phosphate + NADH + H+ (R01130, EC 1.1.1.205). Catalysed by IMP dehydrogenase: VC_0767.
2. Xanthosine 5'-phosphate => GMP. ATP + Xanthosine 5'-phosphate + Ammonia <=> AMP + Diphosphate + GMP (R01230, EC 6.3.5.2). Catalysed by GMP synthase (glutamine-hydrolysing): VC_0768. Alternatively: ATP + Xanthosine 5'-phosphate + L-Glutamine + H2O <=> AMP + Diphosphate + GMP + L-Glutamate (R01231, EC 6.3.5.2). Catalysed by GMP synthase (glutamine-hydrolysing): VC_0768.
3. GMP <=> GDP. ATP + GMP <=> ADP + GDP (R00332, EC 2.7.4.8). Catalysed by guanylate kinase: VC_2708.
4. GDP <=> GTP. ATP + GDP <=> ADP + GTP (R00330, EC 2.7.4.6). Catalysed by nucleoside-diphosphate kinase: VC_0756.

Reaction sequence 3
1. IMP => N6-(1,2-Dicarboxyethyl)-AMP. GTP + IMP + L-Aspartate <=> GDP + Orthophosphate + N6-(1,2-Dicarboxyethyl)-AMP (R01135, EC 6.3.4.4). Catalysed by adenylosuccinate synthase: VC_2602.
2. N6-(1,2-Dicarboxyethyl)-AMP => AMP. N6-(1,2-Dicarboxyethyl)-AMP <=> Fumarate + AMP (R01083, EC 4.3.2.2). Catalysed by adenylosuccinate lyase: VC_1126.
3. AMP <=> ADP. ATP + AMP <=> 2 ADP (R00127, EC 2.7.4.3). Catalysed by adenylate kinase: VC_0986.
4. ADP <=> ATP. ATP + NDP <=> ADP + Nucleoside triphosphate (R00331, EC 2.7.4.6). Catalysed by nucleoside-diphosphate kinase: VC_0756.

Reaction sequence 4
1. ADP => dADP. dADP + Thioredoxin disulfide + H2O <=> Thioredoxin + ADP (R02017, EC 1.17.4.1). Catalysed by ribonucleoside-diphosphate reductase alpha chain: VC_1256; ribonucleoside-diphosphate reductase beta chain: VC_1255.
2. dADP <=> dATP. ATP + dADP <=> ADP + dATP (R01137, EC 2.7.4.6). Catalysed by nucleoside-diphosphate kinase: VC_0756.
3. New starting compound: GDP => dGDP. dGDP + Thioredoxin disulfide + H2O <=> GDP + Thioredoxin (R02019, EC 1.17.4.1). Catalysed by ribonucleoside-diphosphate reductase alpha chain: VC_1256; ribonucleoside-diphosphate reductase beta chain: VC_1255.
4. dGDP <=> dGTP. ATP + dGDP <=> ADP + dGTP (R01857, EC 2.7.4.6). Catalysed by nucleoside-diphosphate kinase: VC_0756.
5. New starting compound: CDP => dCDP. dCDP + Thioredoxin disulfide + H2O <=> Thioredoxin + CDP (R02024, EC 1.17.4.1). Catalysed by ribonucleoside-diphosphate reductase alpha chain: VC_1256; ribonucleoside-diphosphate reductase beta chain: VC_1255.
6. dCDP => dCTP. ATP + dCDP <=> ADP + dCTP (R02326, EC 2.7.4.6). Catalysed by nucleoside-diphosphate kinase: VC_0756.
7. New starting compound: UDP => dUDP. dUDP + Thioredoxin disulfide + H2O <=> Thioredoxin + UDP (R02018, EC 1.17.4.1). Catalysed by ribonucleoside-diphosphate reductase alpha chain: VC_1256; ribonucleoside-diphosphate reductase beta chain: VC_1255.
8. dUDP => dUTP. ATP + dUDP <=> ADP + dUTP (R02331, EC 2.7.4.6). Catalysed by nucleoside-diphosphate kinase: VC_0756.

Reaction sequence 5 (genes listed for only part of it)
1. AMP => IMP. Reaction R00181. No gene is listed for this step.
2. IMP => Inosine. IMP + H2O <=> Inosine + Orthophosphate (R01126, EC 3.1.3.5). Catalysed by 5'-nucleotidase: VC_A0545; 5'/3'-nucleotidase: VC_0531; 5'-nucleotidase / UDP-sugar diphosphatase: VC_2174.
3. From the substrate of step 1: AMP => Adenosine. AMP + H2O <=> Adenosine + Orthophosphate (R00183, EC 3.1.3.5). Catalysed by 5'-nucleotidase: VC_A0545; 5'/3'-nucleotidase: VC_0531; 5'-nucleotidase / UDP-sugar diphosphatase: VC_2174.
4. Adenosine => Inosine. Adenosine + H2O <=> Inosine + Ammonia (R01560, EC 3.5.4.4). Catalysed by adenosine deaminase: VC_2751; purine-nucleoside/S-methyl-5'-thioadenosine phosphorylase / adenosine deaminase: VC_0710.
5. Inosine <=> Hypoxanthine. Inosine + Orthophosphate <=> Hypoxanthine + alpha-D-Ribose 1-phosphate (R01863, EC 2.4.2.1). Catalysed by purine-nucleoside phosphorylase: VC_2347, VC_A0053; purine-nucleoside/S-methyl-5'-thioadenosine phosphorylase / adenosine deaminase: VC_0710; purine/pyrimidine-nucleoside phosphorylase: VC_A0970.
6. Hypoxanthine => Xanthine. Reaction R01768 or R01769. No gene is listed for this step.
7. Xanthine => Urate. Reaction R02103 or R02107. No gene is listed for this step.

Reaction sequence 6 (genes listed for only part of it)
1. GMP => Guanosine. GMP + H2O <=> Guanosine + Orthophosphate (R01227, EC 3.1.3.5). Catalysed by 5'-nucleotidase: VC_A0545; 5'/3'-nucleotidase: VC_0531; 5'-nucleotidase / UDP-sugar diphosphatase: VC_2174.
2. Guanosine <=> Guanine. Guanosine + Orthophosphate <=> Guanine + alpha-D-Ribose 1-phosphate (R02147, EC 2.4.2.1). Catalysed by purine-nucleoside phosphorylase: VC_2347, VC_A0053; purine-nucleoside/S-methyl-5'-thioadenosine phosphorylase / adenosine deaminase: VC_0710; purine/pyrimidine-nucleoside phosphorylase: VC_A0970.
3. Guanine => Xanthine. Reaction R01676. No gene is listed for this step.
4. Xanthine => Urate. Reaction R02103 or R02107. No gene is listed for this step.

Further reactions
  D-Ribose 5-phosphate => 5-Phospho-alpha-D-ribose 1-diphosphate. ATP + D-Ribose 5-phosphate <=> AMP + 5-Phospho-alpha-D-ribose 1-diphosphate (R01049, EC 2.7.6.1). Catalysed by ribose-phosphate pyrophosphokinase: VC_2183.
  1-(5'-Phosphoribosyl)-5-amino-4-imidazolecarboxamide <=> 5-Amino-4-imidazolecarboxyamide. 1-(5'-Phosphoribosyl)-5-amino-4-imidazolecarboxamide + Diphosphate <=> 5-Amino-4-imidazolecarboxyamide + 5-Phospho-alpha-D-ribose 1-diphosphate (R04378, EC 2.4.2.7). Catalysed by adenine phosphoribosyltransferase: VC_1053.
  AMP => Adenine. AMP + H2O <=> Adenine + D-Ribose 5-phosphate (R00182, EC 3.2.2.4). Catalysed by pyrimidine/purine-5'-nucleotide nucleosidase: VC_0899.
  Hypoxanthine => IMP. IMP + Diphosphate <=> Hypoxanthine + 5-Phospho-alpha-D-ribose 1-diphosphate (R01132, EC 2.4.2.8). Catalysed by hypoxanthine phosphoribosyltransferase: VC_0585.
  Adenine <=> Deoxyadenosine. Deoxyadenosine + Orthophosphate <=> Adenine + 2-Deoxy-D-ribose 1-phosphate (R02557, EC 2.4.2.1). Catalysed by purine-nucleoside phosphorylase: VC_2347, VC_A0053.
  dAMP <=> dADP. ATP + dAMP <=> ADP + dADP (R01547, EC 2.7.4.3). Catalysed by adenylate kinase: VC_0986.
  dAMP <=> Deoxyadenosine. dAMP + H2O <=> Deoxyadenosine + Orthophosphate (R02088, EC 3.1.3.5, 3.1.3.89). Catalysed by 5'-nucleotidase: VC_A0545; 5'/3'-nucleotidase: VC_0531; 5'-deoxynucleotidase: VC_1978; 5'-nucleotidase / UDP-sugar diphosphatase: VC_2174.
  Deoxyadenosine => Deoxyinosine. Deoxyadenosine + H2O <=> Deoxyinosine + Ammonia (R02556, EC 3.5.4.4). Catalysed by adenosine deaminase: VC_2751.
  Deoxyinosine <=> Hypoxanthine. Deoxyinosine + Orthophosphate <=> Hypoxanthine + 2-Deoxy-D-ribose 1-phosphate (R02748, EC 2.4.2.1). Catalysed by purine-nucleoside phosphorylase: VC_2347, VC_A0053.
  AMP <=> Adenine. AMP + Diphosphate <=> Adenine + 5-Phospho-alpha-D-ribose 1-diphosphate (R00190, EC 2.4.2.7). Catalysed by adenine phosphoribosyltransferase: VC_1053.
  Inosine <=> IMP. ATP + Inosine <=> ADP + IMP (R01131, EC 2.7.1.73). Catalysed by inosine kinase: VC_1129, VC_A0801.
  Adenosine <=> Adenine. Adenosine + Orthophosphate <=> Adenine + alpha-D-Ribose 1-phosphate (R01561, EC 2.4.2.1). Catalysed by purine-nucleoside phosphorylase: VC_2347, VC_A0053; purine-nucleoside/S-methyl-5'-thioadenosine phosphorylase / adenosine deaminase: VC_0710; purine/pyrimidine-nucleoside phosphorylase: VC_A0970.
  Xanthine => Xanthosine 5'-phosphate. Xanthosine 5'-phosphate + Diphosphate <=> Xanthine + 5-Phospho-alpha-D-ribose 1-diphosphate (R02142, EC 2.4.2.22, 2.4.2.8). Catalysed by hypoxanthine phosphoribosyltransferase: VC_0585; xanthine phosphoribosyltransferase: VC_2277.
  Xanthosine 5'-phosphate => Xanthosine. Xanthosine 5'-phosphate + H2O <=> Xanthosine + Orthophosphate (R02719, EC 3.1.3.5). Catalysed by 5'-nucleotidase: VC_A0545; 5'/3'-nucleotidase: VC_0531; 5'-nucleotidase / UDP-sugar diphosphatase: VC_2174.
  Xanthosine <=> Xanthine. Xanthosine + Orthophosphate <=> Xanthine + alpha-D-Ribose 1-phosphate (R02297, EC 2.4.2.1). Catalysed by purine-nucleoside phosphorylase: VC_2347, VC_A0053; purine/pyrimidine-nucleoside phosphorylase: VC_A0970.
  Oxamate => Oxalate + Ammonia. Oxamate + H2O <=> Oxalate + Ammonia (R11617, EC 3.5.1.126). Catalysed by oxamate amidohydrolase: VC_A0558.
  P1,P4-Bis(5'-adenosyl)tetraphosphate => ADP. P1,P4-Bis(5'-adenosyl)tetraphosphate + H2O <=> 2 ADP (R00125, EC 3.6.1.41). Catalysed by bis(5'-nucleosyl)-tetraphosphatase (symmetrical): VC_0441.
  ATP => AMP. ATP + H2O <=> AMP + Diphosphate (R00087, EC 3.6.1.9). Catalysed by nucleoside triphosphate diphosphatase: VC_2450.
  ATP => 3',5'-Cyclic AMP. ATP <=> 3',5'-Cyclic AMP + Diphosphate (R00089, EC 4.6.1.1). Catalysed by adenylate cyclase, class 1: VC_0122.
  3',5'-Cyclic AMP => AMP. 3',5'-Cyclic AMP + H2O <=> AMP (R00191, EC 3.1.4.53). Catalysed by 3',5'-cyclic-AMP phosphodiesterase: VC_2433.
  ATP => dATP. ATP + Formate <=> dATP + CO2 + H2O (R11634, EC 1.1.98.6). Catalysed by ribonucleoside-triphosphate reductase (formate): VC_A0511.
  GMP => IMP. IMP + Ammonia + NADP+ <=> GMP + NADPH + H+ (R01134, EC 1.7.1.7). Catalysed by GMP reductase: VC_A0197.
  GMP <=> Guanosine. ATP + Guanosine <=> ADP + GMP (R01228, EC 2.7.1.73). Catalysed by inosine kinase: VC_1129, VC_A0801.
  Guanine => GMP. GMP + Diphosphate <=> Guanine + 5-Phospho-alpha-D-ribose 1-diphosphate (R01229, EC 2.4.2.22, 2.4.2.8). Catalysed by hypoxanthine phosphoribosyltransferase: VC_0585; xanthine phosphoribosyltransferase: VC_2277.
  dGTP => dGMP. dGTP + H2O <=> dGMP + Diphosphate (R01855, EC 3.6.1.-). Catalysed by XTP/dITP diphosphohydrolase: VC_0456.
  dGMP <=> Deoxyguanosine. dGMP + H2O <=> Deoxyguanosine + Orthophosphate (R01968, EC 3.1.3.5, 3.1.3.89). Catalysed by 5'-nucleotidase: VC_A0545; 5'/3'-nucleotidase: VC_0531; 5'-deoxynucleotidase: VC_1978; 5'-nucleotidase / UDP-sugar diphosphatase: VC_2174.
  dGMP <=> dGDP. ATP + dGMP <=> ADP + dGDP (R02090, EC 2.7.4.8). Catalysed by guanylate kinase: VC_2708.
  N6-Succino-2-amino-2'-deoxyadenylate => dZMP. N6-Succino-2-amino-2'-deoxyadenylate <=> dZMP + Fumarate (R12851, EC 4.3.2.2). Catalysed by adenylosuccinate lyase: VC_1126.
  dZMP => dZDP. dZMP + ATP <=> dZDP + ADP (R12852, EC 2.7.4.8). Catalysed by guanylate kinase: VC_2708.
  dZDP => dZTP. dZDP + ATP <=> dZTP + ADP (R12853, EC 2.7.4.6). Catalysed by nucleoside-diphosphate kinase: VC_0756.
  Deoxyguanosine <=> Guanine. Deoxyguanosine + Orthophosphate <=> Guanine + 2-Deoxy-D-ribose 1-phosphate (R01969, EC 2.4.2.1). Catalysed by purine-nucleoside phosphorylase: VC_2347, VC_A0053.
  dGTP => Deoxyguanosine. dGTP + H2O <=> Deoxyguanosine + Triphosphate (R01856, EC 3.1.5.1). Catalysed by dGTPase: VC_1979.
  GTP => GMP. GTP + H2O <=> GMP + Diphosphate (R00426, EC 3.6.1.9). Catalysed by nucleoside triphosphate diphosphatase: VC_2450.
  GTP => Guanosine 3'-diphosphate 5'-triphosphate. ATP + GTP <=> AMP + Guanosine 3'-diphosphate 5'-triphosphate (R00429, EC 2.7.6.5). Catalysed by GTP pyrophosphokinase: VC_2451; GTP diphosphokinase / guanosine-3',5'-bis(diphosphate) 3'-diphosphatase: VC_2710.
  Guanosine 3'-diphosphate 5'-triphosphate <=> Guanosine 3',5'-bis(diphosphate). Guanosine 3'-diphosphate 5'-triphosphate + H2O <=> Guanosine 3',5'-bis(diphosphate) + Orthophosphate (R03409, EC 3.6.1.11, 3.6.1.40). Catalysed by exopolyphosphatase / guanosine-5'-triphosphate,3'-diphosphate pyrophosphatase: VC_0304, VC_0722.
  Guanosine 3',5'-bis(diphosphate) <=> GDP. Guanosine 3',5'-bis(diphosphate) + H2O <=> GDP + Diphosphate (R00336, EC 3.1.7.2). Catalysed by GTP diphosphokinase / guanosine-3',5'-bis(diphosphate) 3'-diphosphatase: VC_2710.
  GTP => 3',5'-Cyclic GMP. GTP <=> 3',5'-Cyclic GMP + Diphosphate (R00434, EC 4.6.1.1). Catalysed by adenylate cyclase, class 1: VC_0122.
  GTP => dGTP. GTP + Formate <=> dGTP + CO2 + H2O (R11633, EC 1.1.98.6). Catalysed by ribonucleoside-triphosphate reductase (formate): VC_A0511.
  ITP => IDP. ITP + H2O <=> IDP + Orthophosphate (R00719, EC 3.6.1.73). Catalysed by inosine/xanthosine triphosphatase: VC_0702.
  IDP <=> ITP. ATP + IDP <=> ADP + ITP (R00722, EC 2.7.4.6). Catalysed by nucleoside-diphosphate kinase: VC_0756.
  ITP => IMP. ITP + H2O <=> IMP + Diphosphate (R00720, EC 3.6.1.66). Catalysed by XTP/dITP diphosphohydrolase: VC_0456; nucleoside triphosphate diphosphatase: VC_2450.
  ADP-ribose => D-Ribose 5-phosphate. ADP-ribose + H2O <=> AMP + D-Ribose 5-phosphate (R01054, EC 3.6.1.13, 3.6.1.-). Catalysed by ADP-ribose diphosphatase: VC_2435, VC_A0764; ADP compounds hydrolase: VC_2721.
  alpha-D-Ribose 1-phosphate <=> D-Ribose 5-phosphate (R01057, EC 5.4.2.2, 5.4.2.7). Catalysed by phosphoglucomutase: VC_2095; phosphopentomutase: VC_2348.
  XTP => Xanthosine 5'-phosphate. XTP + H2O <=> Xanthosine 5'-phosphate + Diphosphate (R02720, EC 3.6.1.66). Catalysed by XTP/dITP diphosphohydrolase: VC_0456.
  dIDP <=> dITP. ATP + dIDP <=> ADP + dITP (R03530, EC 2.7.4.6). Catalysed by nucleoside-diphosphate kinase: VC_0756.
  dITP => 2'-Deoxyinosine 5'-phosphate. dITP + H2O <=> 2'-Deoxyinosine 5'-phosphate + Diphosphate (R03531, EC 3.6.1.66). Catalysed by XTP/dITP diphosphohydrolase: VC_0456.
  2',3'-Cyclic AMP => 3'-AMP. 2',3'-Cyclic AMP + H2O <=> 3'-AMP (R03537, EC 3.1.4.16). Catalysed by 2',3'-cyclic-nucleotide 2'-phosphodiesterase / 3'-nucleotidase: VC_2416, VC_2562.
  3'-AMP => Adenosine. 3'-AMP + H2O <=> Adenosine + Orthophosphate (R01562, EC 3.1.3.6). Catalysed by 2',3'-cyclic-nucleotide 2'-phosphodiesterase / 3'-nucleotidase: VC_2416, VC_2562; 5'/3'-nucleotidase: VC_0531.
  2',3'-Cyclic GMP => Guanosine 3'-phosphate. 2',3'-Cyclic GMP + H2O <=> Guanosine 3'-phosphate (R05135, EC 3.1.4.16). Catalysed by 2',3'-cyclic-nucleotide 2'-phosphodiesterase / 3'-nucleotidase: VC_2416, VC_2562.
  Guanosine 3'-phosphate => Guanosine. Guanosine 3'-phosphate + H2O <=> Guanosine + Orthophosphate (R02148, EC 3.1.3.6). Catalysed by 2',3'-cyclic-nucleotide 2'-phosphodiesterase / 3'-nucleotidase: VC_2416, VC_2562; 5'/3'-nucleotidase: VC_0531.
  Sulfate => Adenylyl sulfate. ATP + Sulfate <=> Diphosphate + Adenylyl sulfate (R00529, EC 2.7.7.4). Catalysed by sulfate adenylyltransferase subunit 1: VC_2559; sulfate adenylyltransferase subunit 2: VC_2560.
  Adenylyl sulfate => 3'-Phosphoadenylyl sulfate. ATP + Adenylyl sulfate <=> ADP + 3'-Phosphoadenylyl sulfate (R00509, EC 2.7.1.25). Catalysed by adenylylsulfate kinase: VC_2558.

Name of this pathway: Purine metabolism - Vibrio cholerae O1 El Tor N16961
KEGG pathway vch00230
Class: Metabolism > Nucleotide metabolism

Modules complete in this genome
  De novo purine biosynthesis, PRPP + glutamine => IMP (M00048)
  Adenine ribonucleotide biosynthesis, IMP => ADP,ATP (M00049)
  Guanine ribonucleotide biosynthesis, IMP => GDP,GTP (M00050)
  Deoxyribonucleotide biosynthesis, ADP/GDP/CDP/UDP => dATP/dGTP/dCTP/dUTP (M00053)
  PRPP biosynthesis, ribose-5P => PRPP (M00005)
